Pathway: Propanoate metabolism - Deinococcus sp. D7000
KEGG pathway deid00640
Organism: Deinococcus sp. D7000 (Prokaryotes > Bacteria > Deinococcota > Deinococcus)
Genes are placed on KEGG's reference pathway by orthology. The organism may not use every step.
Only part of this genome's gene assignments is listed here.
Class: Metabolism > Carbohydrate metabolism

Propanoyl-CoA metabolism, propanoyl-CoA => succinyl-CoA (module M00741, partly present)
(1) Propanoyl-CoA => (S)-Methylmalonyl-CoA. Reaction R01859.
(2) (S)-Methylmalonyl-CoA <=> (R)-Methylmalonyl-CoA. (R)-Methylmalonyl-CoA <=> (S)-Methylmalonyl-CoA (R02765, EC 5.1.99.1). Catalysed by methylmalonyl-CoA/ethylmalonyl-CoA epimerase: HLB42_12075.
(3) (R)-Methylmalonyl-CoA <=> Succinyl-CoA (R00833, EC 5.4.99.2). Catalysed by methylmalonyl-CoA mutase: scpA (HLB42_04490); methylmalonyl-CoA mutase, N-terminal domain: HLB42_06210; methylmalonyl-CoA mutase, C-terminal domain: HLB42_02525.

Further reactions
* 3-Oxopropanoate => Acetyl-CoA. 3-Oxopropanoate + CoA + NAD+ <=> Acetyl-CoA + CO2 + NADH + H+ (R00705, EC 1.2.1.18, 1.2.1.27). Catalysed by malonate-semialdehyde dehydrogenase (acetylating) / methylmalonate-semialdehyde dehydrogenase: HLB42_19945.
* 3-Oxopropanoate => Acetyl-CoA. 3-Oxopropanoate + CoA + NADP+ <=> Acetyl-CoA + CO2 + NADPH + H+ (R00706, EC 1.2.1.18). Catalysed by malonate-semialdehyde dehydrogenase (acetylating) / methylmalonate-semialdehyde dehydrogenase: HLB42_19945.
* Oxaloacetate + Propanoyl-CoA <=> 2-Methylcitrate. 2-Methylcitrate + CoA <=> Propanoyl-CoA + Oxaloacetate + H2O (R00931, EC 2.3.3.5). Catalysed by 2-methylcitrate synthase: HLB42_12835.
* (Z)-But-2-ene-1,2,3-tricarboxylate <=> (2S,3R)-3-Hydroxybutane-1,2,3-tricarboxylate. (2S,3R)-3-Hydroxybutane-1,2,3-tricarboxylate <=> (Z)-But-2-ene-1,2,3-tricarboxylate + H2O (R04425, EC 4.2.1.99). Catalysed by aconitate hydratase A / 2-methylisocitrate dehydratase: acnA (HLB42_12205).
* (2S,3R)-3-Hydroxybutane-1,2,3-tricarboxylate <=> Succinate. (2S,3R)-3-Hydroxybutane-1,2,3-tricarboxylate <=> Pyruvate + Succinate (R00409, EC 4.1.3.30). Catalysed by isocitrate/methylisocitrate lyase: aceA (HLB42_13570).
* Propanoyl-CoA <=> Propionyladenylate. Propionyladenylate + CoA <=> AMP + Propanoyl-CoA (R00926, EC 6.2.1.1). Catalysed by acetyl-CoA synthetase: acs (HLB42_01035).
* Propionyladenylate <=> Propanoate. ATP + Propanoate <=> Diphosphate + Propionyladenylate (R01354, EC 6.2.1.1). Catalysed by acetyl-CoA synthetase: acs.
* Propanoyl phosphate <=> Propanoyl-CoA. Propanoyl-CoA + Orthophosphate <=> Propanoyl phosphate + CoA (R00921, EC 2.3.1.8). Catalysed by phosphate acetyltransferase: pta (HLB42_16515).
* Thiamin diphosphate + 2-Oxobutanoate => 2-(alpha-Hydroxypropyl)thiamine diphosphate. 2-Oxobutanoate + Thiamin diphosphate <=> 2-(alpha-Hydroxypropyl)thiamine diphosphate + CO2 (R10996, EC 1.2.4.4). Catalysed by 2-oxoisovalerate dehydrogenase E1 component subunit alpha: HLB42_16830; 2-oxoisovalerate dehydrogenase E1 component subunit beta: HLB42_16835.
* 2-(alpha-Hydroxypropyl)thiamine diphosphate + Enzyme N6-(lipoyl)lysine <=> Enzyme N6-(S-propyldihydrolipoyl)lysine + Thiamin diphosphate (R10997, EC 1.2.4.4). Catalysed by 2-oxoisovalerate dehydrogenase E1 component subunit alpha: HLB42_16830; 2-oxoisovalerate dehydrogenase E1 component subunit beta: HLB42_16835.
* Enzyme N6-(S-propyldihydrolipoyl)lysine => Enzyme N6-(dihydrolipoyl)lysine + Propanoyl-CoA. Propanoyl-CoA + Enzyme N6-(dihydrolipoyl)lysine <=> CoA + Enzyme N6-(S-propyldihydrolipoyl)lysine (R10998, EC 2.3.1.168). Catalysed by 2-oxoisovalerate dehydrogenase E2 component (dihydrolipoyl transacylase): HLB42_16845.
* Enzyme N6-(dihydrolipoyl)lysine => Enzyme N6-(lipoyl)lysine. Enzyme N6-(dihydrolipoyl)lysine + NAD+ <=> Enzyme N6-(lipoyl)lysine + NADH + H+ (R07618, EC 1.8.1.4). Catalysed by dihydrolipoyl dehydrogenase: lpdA (HLB42_03065), lpdA (HLB42_13635).
* Propanoate <=> Propanoyl phosphate. ATP + Propanoate <=> ADP + Propanoyl phosphate (R01353, EC 2.7.2.1). Catalysed by acetate kinase: HLB42_16520.
* beta-Alanine <=> 3-Oxopropanoate. beta-Alanine + 2-Oxoglutarate <=> 3-Oxopropanoate + L-Glutamate (R00908, EC 2.6.1.19). Catalysed by 4-aminobutyrate aminotransferase: HLB42_02500.
* Acetyl-CoA => Malonyl-CoA. ATP + Acetyl-CoA + HCO3- <=> ADP + Orthophosphate + Malonyl-CoA (R00742, EC 6.4.1.2). Catalysed by acetyl-CoA carboxylase, biotin carboxylase subunit: accC (HLB42_13615); acetyl-CoA carboxylase carboxyl transferase subunit alpha: HLB42_11165; acetyl-CoA carboxylase carboxyl transferase subunit beta: HLB42_11170; acetyl-CoA carboxylase biotin carboxyl carrier protein: accB (HLB42_13620).
* (S)-Methylmalonate semialdehyde => Propanoyl-CoA. (S)-Methylmalonate semialdehyde + CoA + NAD+ <=> Propanoyl-CoA + CO2 + NADH + H+ (R00935, EC 1.2.1.27). Catalysed by malonate-semialdehyde dehydrogenase (acetylating) / methylmalonate-semialdehyde dehydrogenase: HLB42_19945.
* Succinate <=> Succinyl-CoA. ATP + Succinate + CoA <=> ADP + Orthophosphate + Succinyl-CoA (R00405, EC 6.2.1.5). Catalysed by succinyl-CoA synthetase alpha subunit: sucD (HLB42_08150); succinyl-CoA synthetase beta subunit: sucC (HLB42_08145).
* 2-Hydroxybutanoic acid <=> 2-Oxobutanoate. 2-Hydroxybutanoic acid + NAD+ <=> 2-Oxobutanoate + NADH + H+ (R01000, EC 1.1.1.27). Catalysed by L-lactate dehydrogenase: HLB42_11695.
* Glycerone phosphate => Methylglyoxal. Glycerone phosphate <=> Methylglyoxal + Orthophosphate (R01016, EC 4.2.3.3). Catalysed by methylglyoxal synthase: HLB42_02065.
